Phospholipid Biosynthesis CL(14:0/16:1(9Z)/18:1(9Z)/20:0) (PW758466)

Organism: Escherichia coli
Category: Metabolic

Summary:
Phospholipids are membrane components in E. coli. The major phospholipids of E. coli are phosphatidylethanolamine, phosphatidylglycerol and cardiolipin. All phospholipids contain sn-glycerol-3-phosphate esterified with fatty acids at the sn-1 and sn-2 positions. The reaction starts from a glycerone phosphate (dihydroxyacetone phosphate) produced in glycolysis. The glycerone phosphate is transformed to a sn-glycerol 3-phosphate (glycerol 3 phosphate) by NADPH driven glycerol-3-phosphate dehydrogenase. Sn-glycerol 3-phosphate is transformed to a 1-acyl-sn-glycerol 3-phosphate(1-oleyl-2-lyso-phosphatidate , 1-palmitoylglycerol 3-phosphate , 1-stearoyl-sn-glycerol 3-phosphate). This can be achieve by a sn-glycerol-3-phosphate 1-0-acyltransferase that interacts either with a long-chain acyl-CoA or with an acyl-[acp]. The 1-acyl-sn-glycerol 3-phosphate is transformed into a 1,2-diacyl-sn-glycerol 3-phosphate through a 1-acylglycerol-3-phosphate O-acyltransferase. This compound is then converted into a CPD-diacylglycerol through a CTP (phosphatidate cytididyltransferase. CPD-diacylglycerol can be transformed either to a L-1-phosphatidylserine or a L-1-phosphatidylglycerol-phosphate through a phosphatidylserine synthase or a phosphatidylglycerophosphate synthase respectively. The L-1-phosphatidylserine transforms into L-1-phosphatidylethanolamine through a phosphatidylserine decarboxylase, o the other hand L-1-phosphatidylglycerol-phosphate gets transformed into a L-1-phosphatidyl-glycerol through a phosphatidylglycerophosphatase. These 2 products combines produce a cardiolipin and a ethanolamine. The L-1 phosphatidyl-glycerol can also interact with cardiolipin synthase resulting in a glycerol and a cardiolipin.

References:
PMID 26443744